purine deoxyribonucleosides salvage in Isoalcanivorax pacificus
Subsystem of Alcanivorax-pacificus (paromita98/RECONSTRUCTION-OF-GENOME-SCALE-METABOLIC-MODEL), a genome-scale metabolic model of Isoalcanivorax pacificus. It holds 17 reactions and 4 genes.

reaction | equation | compartment | EC | gene rule | PMID
rxn00107_c0: ATP:2'-deoxy-5-hydroxymethylcytidine-5'-diphosphate phosphotransferase | ATP + 2'-Deoxy-5-hydroxymethylcytidine-5'-diphosphate <-> ADP + 2'-Deoxy-5-hydroxymethylcytidine-5'-triphosphate | cytosol | 2.7.4.6 | NZ_CP004387_1_794327_794755 | -
rxn00108_c0: ATP:5-hydroxymethyldeoxycytidylate phosphotransferase | ADP + 2'-Deoxy-5-hydroxymethylcytidine-5'-diphosphate <-> H+ + ATP + 5-Hydroxymethyldeoxycytidylate | cytosol | 2.7.4.13, 2.7.4.12 | NZ_CP004387_1_64233_63628 | -
rxn00117_c0: ATP:UDP phosphotransferase | ATP + UDP <-> ADP + UTP | cytosol | 2.7.4.6 | NZ_CP004387_1_794327_794755 | -
rxn00237_c0: ATP:GDP phosphotransferase | ATP + GDP <-> ADP + GTP | cytosol | 2.7.4.6 | NZ_CP004387_1_794327_794755 | -
rxn00238_c0: ATP:nucleoside-diphosphate phosphotransferase | ATP + NDP <-> ADP + NTP | cytosol | 2.7.4.6 | NZ_CP004387_1_794327_794755 | -
rxn00409_c0: ATP:CDP phosphotransferase | ATP + CDP <-> ADP + CTP | cytosol | 2.7.4.6 | NZ_CP004387_1_794327_794755 | -
rxn00515_c0: ATP:IDP phosphotransferase | ATP + IDP <-> ADP + ITP | cytosol | 2.7.4.6 | NZ_CP004387_1_794327_794755 | -
rxn01127_c0: ATP:dAMP phosphotransferase | H+ + ATP + dAMP <-> ADP + dADP | cytosol | 2.7.4.3 | NZ_CP004387_1_2790379_2789732 or NZ_CP004387_1_64233_63628 | -
rxn00839_c0: ATP:dADP phosphotransferase | ATP + dADP <-> ADP + dATP | cytosol | 2.7.4.6 | NZ_CP004387_1_794327_794755 | -
rxn01509_c0: ATP:(d)GMP phosphotransferase | H+ + ATP + dGMP <-> ADP + dGDP | cytosol | 2.7.4.8 | NZ_CP004387_1_64233_63628 | -
rxn01353_c0: ATP:dGDP phosphotransferase | ATP + dGDP <-> ADP + dGTP | cytosol | 2.7.4.6 | NZ_CP004387_1_794327_794755 | -
rxn01513_c0: ATP:dTMP phosphotransferase | H+ + ATP + dTMP <-> ADP + dTDP | cytosol | 2.7.4.12, 2.7.4.13, 2.7.4.9 | NZ_CP004387_1_1883218_1883832 or NZ_CP004387_1_64233_63628 | -
rxn01512_c0: ATP:dTDP phosphotransferase | ATP + dTDP <-> ADP + TTP | cytosol | 2.7.4.6 | NZ_CP004387_1_794327_794755 | -
rxn01673_c0: ATP:dCDP phosphotransferase | ATP + dCDP <-> ADP + dCTP | cytosol | 2.7.4.6 | NZ_CP004387_1_794327_794755 | -
rxn01678_c0: ATP:dUDP phosphotransferase | ATP + dUDP <-> ADP + dUTP | cytosol | 2.7.4.6 | NZ_CP004387_1_794327_794755 | -
rxn02517_c0: ATP:dIDP phosphotransferase | ATP + dIDP <-> ADP + dITP | cytosol | 2.7.4.6 | NZ_CP004387_1_794327_794755 | -
rxn04044_c0: ATP:deoxynucleoside 5'-phosphotransferase | ATP + Deoxynucleoside <-> ADP + Deoxynucleoside 5'-phosphate | cytosol | 2.7.1.74, 2.7.1.113, 2.7.1.145 | - | -